Starch and sucrose metabolism in Mycoplasma bovis (strain ATCC 25523 / PG45)
Subsystem of Path2Models BMID000000141271, a genome-scale metabolic model of Mycoplasma bovis (strain ATCC 25523 / PG45). It holds 4 reactions and 8 genes.
The model assigns no subsystems; reactions are grouped by the KEGG pathway of their KEGG reaction, so a group may be only a fragment of its pathway. Arrows are two-way because the pipeline did not curate directions.

reaction | equation | compartment | EC | gene rule | PMID
alpha-D-Glucose 6-phosphate ketol-isomerase | beta-D-fructofuranose 6-phosphate(2-) ⇌ alpha-D-glucose 6-phosphate(2-) | intracellular | 5.3.1.9 | MBOVPG45_RS02030 or MetaCyc_GHDH_407_MONOMER | -
alpha-D-Glucose 1-phosphate 1,6-phosphomutase | alpha-D-glucose 6-phosphate(2-) ⇌ alpha-D-glucose 1-phosphate(2-) | intracellular | 5.4.2.10, 5.4.2.2, 5.4.2.5, 5.4.2.6, 5.4.2.8 | MBOVPG45_RS01750 or MetaCyc_GHDH_351_MONOMER or MetaCyc_GHDH_727_MONOMER | -
UTP:alpha-D-glucose-1-phosphate uridylyltransferase | H(+) + diphosphate(3-) + UDP-D-glucose(2-) ⇌ H(+) + UTP (3-) + alpha-D-glucose 1-phosphate(2-) | intracellular | 2.7.7.9 | MBOVPG45_RS01790 or MetaCyc_GHDH_359_MONOMER | -
D-Glucose-1-phosphate:D-glucose-1-phosphate 6-phosphotransferase | alpha-D-glucose 1,6-bisphosphate(4-) + alpha-D-glucose ⇌ 2 alpha-D-glucose 1-phosphate(2-) | intracellular | 2.7.1.41 | MBOVPG45_RS01405 | -

Genes: MBOVPG45_RS02030, MetaCyc_GHDH_407_MONOMER, MBOVPG45_RS01750, MetaCyc_GHDH_351_MONOMER, MetaCyc_GHDH_727_MONOMER, MBOVPG45_RS01790, MetaCyc_GHDH_359_MONOMER, MBOVPG45_RS01405